L-phenylalanine degradation II (anaerobic) in an organism or community that the file does not name
Subsystem of akk_GCF_018847155.1 (Zhangjyfree/fast-mic-manuscript), a genome-scale metabolic model of an organism or community that the file does not name. It holds 13 reactions and 4 genes.

- 2-Oxoglutarate + L-Aspartate <-> Oxaloacetate + L-Glutamate in the cytosol. L-Aspartate:2-oxoglutarate aminotransferase (EC 2.6.1.1, 2.6.1.57, 2.6.1.27), encoded by NZ_CP072024_1_1769 or NZ_CP072024_1_1950 or NZ_CP072024_1_2326. KEGG R00355; MetaNetX MNXR96079.
- 2-Oxoglutarate + L-Tryptophan <-> L-Glutamate + Indolepyruvate in the cytosol. L-Tryptophan:2-oxoglutarate aminotransferase (EC 2.6.1.1, 2.6.1.57, 2.6.1.27), encoded by NZ_CP072024_1_1769 or NZ_CP072024_1_1950 or NZ_CP072024_1_2326. KEGG R00684; MetaNetX MNXR104947.
- 2-Oxoglutarate + L-Phenylalanine <-> L-Glutamate + Phenylpyruvate in the cytosol. L-Phenylalanine:2-oxoglutarate aminotransferase (EC 2.6.1.1, 2.6.1.57, 2.6.1.27), encoded by NZ_CP072024_1_1769 or NZ_CP072024_1_1950 or NZ_CP072024_1_2326. MetaNetX MNXR102631.
- 2-Oxoglutarate + L-Tyrosine <-> L-Glutamate + p-hydroxyphenylpyruvate in the cytosol. L-Tyrosine:2-oxoglutarate aminotransferase (EC 2.6.1.1, 2.6.1.57, 2.6.1.27), encoded by NZ_CP072024_1_1769 or NZ_CP072024_1_1950 or NZ_CP072024_1_2326. KEGG R00734; MetaNetX MNXR105000.
- 2-Oxoglutarate + L-Cysteine <-> L-Glutamate + Mercaptopyruvate in the cytosol. L-Cysteine:2-oxoglutarate aminotransferase (EC 2.6.1.1, 2.6.1.57, 2.6.1.27), encoded by NZ_CP072024_1_1769 or NZ_CP072024_1_1950 or NZ_CP072024_1_2326. KEGG R00895, R00896; MetaNetX MNXR96990.
- 2-Oxoglutarate + L-Cysteate <-> L-Glutamate + 3-Sulfopyruvate in the cytosol. L-Cysteate:2-oxoglutarate aminotransferase (EC 2.6.1.1, 2.6.1.57, 2.6.1.27), encoded by NZ_CP072024_1_1769 or NZ_CP072024_1_1950 or NZ_CP072024_1_2326. KEGG R02433; MetaNetX MNXR95161.
- 2-Oxoglutarate + 3-Sulfinoalanine <-> L-Glutamate + 3-Sulfinopyruvate in the cytosol. 3-Sulfino-L-alanine:2-oxoglutarate aminotransferase (EC 2.6.1.1, 2.6.1.57, 2.6.1.27), encoded by NZ_CP072024_1_1769 or NZ_CP072024_1_1950 or NZ_CP072024_1_2326. KEGG R02619; MetaNetX MNXR107620.
- 2-Oxoglutarate + 5-Hydroxy-L-tryptophan <-> L-Glutamate + 5-Hydroxyindolepyruvate in the cytosol. 5-Hydroxy-L-tryptophan:2-oxoglutarate aminotransferase (EC 2.6.1.1, 2.6.1.57, 2.6.1.27), encoded by NZ_CP072024_1_1769 or NZ_CP072024_1_1950 or NZ_CP072024_1_2326. MetaNetX MNXR107675.
- L-Glutamate + 4-methylthio 2-oxobutyrate <-> L-Methionine + 2-Oxoglutarate in the cytosol. 2-keto-4-methylthiobutyrate transamination (EC 2.6.1.1, 2.6.1.57, 2.6.1.27), encoded by NZ_CP072024_1_1769 or NZ_CP072024_1_1950 or NZ_CP072024_1_2326. KEGG R07396; MetaNetX MNXR95923.
- 2-Oxoglutarate + (2S,4R)-2-amino-4-hydroxypentanedioate <-> L-Glutamate + (2R)-2-hydroxy-4-oxopentanedioate in the cytosol. L-erythro-4-Hydroxyglutamate:2-oxoglutarate aminotransferase (EC 2.6.1.1, 2.6.1.57, 2.6.1.27), encoded by NZ_CP072024_1_1769 or NZ_CP072024_1_1950 or NZ_CP072024_1_2326.
- H+ + Phenylpyruvate -> CO2 + alpha-Tolualdehyde in the cytosol. phenylpyruvate carboxy-lyase (phenylacetaldehyde-forming) (EC 4.1.1.43), encoded by NZ_CP072024_1_845. MetaNetX MNXR103152.
- H+ + Indolepyruvate -> CO2 + Indoleacetaldehyde in the cytosol. 3-(indol-3-yl)pyruvate carboxy-lyase [(2-indol-3-yl)acetaldehyde-forming] (EC 4.1.1.43), encoded by NZ_CP072024_1_845. KEGG R01974; MetaNetX MNXR100837.
- Oxaloacetate + Pretyrosine <-> L-Aspartate + Prephenate in the cytosol. L-arogenate:2-oxoglutarate aminotransferase (EC 2.6.1.1, 2.6.1.57, 2.6.1.27), encoded by NZ_CP072024_1_1769 or NZ_CP072024_1_1950 or NZ_CP072024_1_2326. KEGG R01731; MetaNetX MNXR107146.

Genes: NZ_CP072024_1_1769, NZ_CP072024_1_1950, NZ_CP072024_1_2326, NZ_CP072024_1_845